Galactose metabolism - Gordonia sp. 135
KEGG pathway god00052
Organism: Gordonia sp. 135 (Prokaryotes > Bacteria > Actinomycetota > Gordonia)
Genes are placed on KEGG's reference pathway by orthology. The organism may not use every step.
Only part of this genome's gene assignments is listed here.
Class: Metabolism > Carbohydrate metabolism

UDP-Galf biosynthesis, UDP-Glc => UDP-Galf (module M01004, complete in this genome):
1. UDP-glucose <=> UDP-alpha-D-galactose (R00291, EC 5.1.3.2). Catalysed by UDP-glucose 4-epimerase: galE (GKZ92_02595), GKZ92_04405.
2. UDP-alpha-D-galactose <=> UDP-alpha-D-galactofuranose (R00505, EC 5.4.99.9). Catalysed by UDP-galactopyranose mutase: glf (GKZ92_01235).

Further reactions:
D-Tagatose 6-phosphate <=> D-Tagatose 1,6-bisphosphate. D-Tagatose 6-phosphate + ATP <=> D-Tagatose 1,6-bisphosphate + ADP (R03236, EC 2.7.1.11). Catalysed by ATP-dependent phosphofructokinase / diphosphate-dependent phosphofructokinase: GKZ92_15790.
alpha-D-Glucose <=> alpha-D-Glucose 6-phosphate. ATP + alpha-D-Glucose <=> ADP + alpha-D-Glucose 6-phosphate (R01786, EC 2.7.1.2). Catalysed by glucokinase: GKZ92_14600.
Sucrose => D-Glucose + D-Fructose. Sucrose + H2O <=> D-Fructose + D-Glucose (R00801, EC 3.2.1.20). Catalysed by alpha-glucosidase: GKZ92_14040.
D-Glucose 1-phosphate <=> UDP-glucose. UTP + D-Glucose 1-phosphate <=> Diphosphate + UDP-glucose (R00289, EC 2.7.7.9). Catalysed by UTP--glucose-1-phosphate uridylyltransferase: GKZ92_06850.
D-Glucose 1-phosphate <=> alpha-D-Glucose 6-phosphate (R00959, EC 5.4.2.2). Catalysed by phosphoglucomutase: GKZ92_16850.

Modules complete in this genome:
UDP-Galf biosynthesis, UDP-Glc => UDP-Galf (M01004)
